Naphthalene degradation in Bartonella australis AUST/NH1
Subsystem of KBase model GCF_000341355.1, a genome-scale metabolic model of Bartonella australis AUST/NH1. It holds 3 reactions and 1 gene.
The model file names no subsystems; reactions are grouped by the subsystem or pathway that their identifiers have in BiGG, VMH, KEGG or MetaCyc, so a group may be only a fragment of its pathway.

reaction | equation | compartment | EC | gene rule | PMID
rxn04724_c0: salicylate,NADH:oxygen oxidoreductase (1-hydroxylating,decarboxylating) | NADH + O2 + 2 H+ + 3-Methylsalicylate => H2O + NAD + CO2 + 3-Methylcatechol | cytosol | 1.14.13.1 | BANH1_RS03875 | -
rxn04748_c0: salicylate,NADH:oxygen oxidoreductase (1-hydroxylating,decarboxylating) | NADH + O2 + 2 H+ + m-Cresotic acid => H2O + NAD + CO2 + 4-Methylcatechol | cytosol | 1.14.13.1 | BANH1_RS03875 | -
rxn04745_c0: salicylate,NADH:oxygen oxidoreductase (1-hydroxylating,decarboxylating) | NADH + O2 + 2 H+ + 4-Hydroxymethylsalicylate => H2O + NAD + CO2 + 4-Hydroxymethylcatechol | cytosol | 1.14.13.1 | BANH1_RS03875 | -